# Carotenoid biosynthesis - Candidatus Profftella armatura (Diaphorina cf. continua)
KEGG pathway parm00906
Organism: Candidatus Profftella armatura (Diaphorina cf. continua) (Prokaryotes > Bacteria > Betaproteobacteria > Profftella)
Derived from the reference map by orthology, which does not show that the pathway is active here.
Only part of this genome's gene assignments is listed here.
Class: Metabolism > Metabolism of terpenoids and polyketides

## Lycopene biosynthesis, geranylgeranyl-PP => lycopene (module M00097, complete in this genome)
1. Geranylgeranyl diphosphate => Prephytoene diphosphate. 2 Geranylgeranyl diphosphate <=> Diphosphate + Prephytoene diphosphate (R02065, EC 2.5.1.32). Catalysed by 15-cis-phytoene synthase: crtB (PADco_40).
2. Prephytoene diphosphate => 15-cis-Phytoene. Prephytoene diphosphate <=> Diphosphate + 15-cis-Phytoene (R04218, EC 2.5.1.32). Catalysed by 15-cis-phytoene synthase: crtB.
3. 15-cis-Phytoene => 15,9'-dicis-Phytofluene. Reaction R09653.
4. 15,9'-dicis-Phytofluene => 9,15,9'-tricis-zeta-Carotene. Reaction R09654.
5. 9,15,9'-tricis-zeta-Carotene => 9,9'-dicis-zeta-Carotene. Reaction R09655.
6. 9,9'-dicis-zeta-Carotene => 7,9,9'-tricis-Neurosporene. Reaction R09656.
7. 7,9,9'-tricis-Neurosporene => 7,9,7',9'-tetracis-Lycopene. Reaction R09658.
8. 7,9,7',9'-tetracis-Lycopene => Lycopene. Reaction R07512.
9. From the product of step 2: 15-cis-Phytoene => all-trans-Phytofluene. 15-cis-Phytoene + Acceptor <=> all-trans-Phytofluene + Reduced acceptor (R09692, EC 1.3.99.28, 1.3.99.29, 1.3.99.31). Catalysed by phytoene desaturase: crtI (PADco_30).
10. all-trans-Phytofluene => all-trans-zeta-Carotene. all-trans-Phytofluene + Acceptor <=> all-trans-zeta-Carotene + Reduced acceptor (R04787, EC 1.3.99.28, 1.3.99.29, 1.3.99.31). Catalysed by phytoene desaturase: crtI.
11. all-trans-zeta-Carotene => all-trans-Neurosporene. all-trans-zeta-Carotene + Reduced acceptor + Oxygen <=> all-trans-Neurosporene + 2 H2O + Acceptor (R04798, EC 1.3.99.26, 1.3.99.28, 1.3.99.31). Catalysed by phytoene desaturase: crtI.
12. all-trans-Neurosporene => Lycopene. all-trans-Neurosporene + Reduced acceptor + Oxygen <=> Lycopene + Acceptor + 2 H2O (R04800, EC 1.3.99.26, 1.3.99.31). Catalysed by phytoene desaturase: crtI.

## Zeaxanthin biosynthesis, lycopene => beta-carotene => zeaxanthin (module M01045, partly present)
1. Lycopene <=> gamma-Carotene (R05341, EC 5.5.1.19). Catalysed by lycopene beta-cyclase: crtY (PADco_20).
2. gamma-Carotene <=> beta-Carotene (R03824, EC 5.5.1.19). Catalysed by lycopene beta-cyclase: crtY.
3. beta-Carotene => beta-Cryptoxanthin. Reaction R07558.
4. beta-Cryptoxanthin => Zeaxanthin. Reaction R07559.

## Further reactions
- delta-Carotene <=> alpha-Carotene (R06962, EC 5.5.1.19). Catalysed by lycopene beta-cyclase: crtY.
- Prephytoene diphosphate => 15-cis-Phytoene. Prephytoene diphosphate <=> all-trans-Phytoene + Diphosphate (R07270, EC 2.5.1.32). Catalysed by 15-cis-phytoene synthase: crtB.
- all-trans-Neurosporene <=> beta-Zeacarotene (R04801, EC 5.5.1.19). Catalysed by lycopene beta-cyclase: crtY.
- beta-Zeacarotene <=> 7,8-Dihydro-beta-carotene (R07856, EC 5.5.1.19). Catalysed by lycopene beta-cyclase: crtY.

## Modules complete in this genome
- Lycopene biosynthesis, geranylgeranyl-PP => lycopene (M00097)
